One subsystem of SRR9220250.asm1 (Gibbons-Lab/2021_microbiome_course_data), a genome-scale metabolic model of an organism or community that the file does not name: 34 reactions and 4 genes.
The model file names no subsystems; reactions are grouped by the subsystem or pathway that their identifiers have in BiGG, VMH, KEGG or MetaCyc, so a group may be only a fragment of its pathway.

reaction | equation | compartment | EC | gene rule | PMID
Acetyl-CoA C-acyltransferase (hexanoyl-CoA) (r) | Acetyl-CoA + Hexanoyl-CoA (n-C6:0CoA) ⇌ 3-Oxooctanoyl-CoA + CoA | cytosol | 2.3.1.9 | - | -
3-hydroxyacyl-CoA dehydrogenase (3-oxooctanoyl-CoA) | 3-Oxooctanoyl-CoA + H+ + NADH ⇌ (S)-3-Hydroxyoctanoyl-CoA + NAD+ | cytosol | 1.1.1.211, 1.1.1.35 | k141_73_72 | -
3-hydroxyacyl-CoA dehydratase (3-hydroxyoctanoyl-CoA) | (S)-3-Hydroxyoctanoyl-CoA ⇌ H2O + Trans-Oct-2-enoyl-CoA | cytosol | 4.2.1.17, 4.2.1.74 | k141_73_72 | -
Acyl-CoA dehydrogenase (octanoyl-CoA) | FAD + Octanoyl-CoA (n-C8:0CoA) ⇌ FADH2 + Trans-Oct-2-enoyl-CoA | cytosol | 1.3.3.6, 1.3.8.7, 1.3.8.8, 1.3.99.-, 1.3.99.3 | - | -
3-hydroxyacyl-CoA dehydrogenase (3-oxooctanoyl-CoA) | (S)-3-Hydroxyoctanoyl-CoA + NAD+ → 3-Oxooctanoyl-CoA + H+ + NADH | cytosol | 1.1.1.211, 1.1.1.35 | k141_73_72 | -
Acetyl-CoA carboxylase | Acetyl-CoA + ATP + Bicarbonate → ADP + H+ + Malonyl CoA + Phosphate | cytosol | 6.4.1.2 | k141_15_7 or k141_15_8 or (k141_15_7 and k141_15_8) | -
Malonyl-CoA-ACP transacylase | Acyl carrier protein + Malonyl CoA ⇌ CoA + Malonyl-[acyl-carrier protein] | cytosol | 2.3.1.-, 2.3.1.0, 2.3.1.39, 2.3.1.85, 2.3.1.86 | k141_15_9 | -
Acyl-CoA dehydrogenase (decanoyl-CoA) | Decanoyl-CoA (n-C10:0CoA) + FAD ⇌ Trans-Dec-2-enoyl-CoA + FADH2 | cytosol | 1.3.99.3 | - | -
3-hydroxyacyl-CoA dehydratase (3-hydroxydecanoyl-CoA) | (S)-3-Hydroxydecanoyl-CoA ⇌ Trans-Dec-2-enoyl-CoA + H2O | cytosol | 4.2.1.17, 4.2.1.74 | k141_73_72 | -
3-cis-2-trans-enoyl-CoA isomerase | Tetradecenoyl-CoA (n-C14:1CoA) ⇌ Trans-Tetradec-2-enoyl-CoA | cytosol | 5.3.3.8 | k141_73_72 | -
3-hydroxyacyl-CoA dehydratase (3-hydroxytetradecanoyl-CoA) | (S)-3-Hydroxytetradecanoyl-CoA ⇌ H2O + Trans-Tetradec-2-enoyl-CoA | cytosol | 4.2.1.17, 4.2.1.74 | k141_73_72 | -
3-cis-2-trans-enoyl-CoA isomerase | Hexadecenoyl-CoA (n-C16:1CoA) ⇌ Trans-Hexadec-2-enoyl-CoA | cytosol | 5.3.3.8 | k141_73_72 | -
3-hydroxyacyl-CoA dehydratase (3-hydroxyhexadecanoyl-CoA) | (S)-3-Hydroxyhexadecanoyl-CoA ⇌ H2O + Trans-Hexadec-2-enoyl-CoA | cytosol | 4.2.1.17, 4.2.1.74 | k141_73_72 | -
3-cis-2-trans-enoyl-CoA isomerase | Octadecenoyl-CoA (n-C18:1CoA) ⇌ Trans-Octadec-2-enoyl-CoA | cytosol | 5.3.3.8 | k141_73_72 | -
3-hydroxyacyl-CoA dehydratase (3-hydroxyoctadecanoyl-CoA) | (S)-3-Hydroxyoctadecanoyl-CoA ⇌ H2O + Trans-Octadec-2-enoyl-CoA | cytosol | 4.2.1.134, 4.2.1.17 | k141_73_72 | -
3-hydroxyacyl-CoA dehydrogenase (3-hydroxyacyl-CoA dehydrogenase (3-oxovaleryl-CoA)) | 3-Ocopentanoyl-CoA + H+ + NADH ⇌ 3-Hydroxypentoyl-CoA + NAD+ | cytosol | - | k141_73_72 | -
3-hydroxyacyl-CoA dehydratase (3-hydroxypentanoyl-CoA) | 3-Hydroxypentoyl-CoA ⇌ H2O + Pent-2-enoyl-CoA | cytosol | - | k141_73_72 | -
3-hydroxyacyl-CoA dehydratase (3-hydroxybutanoyl-CoA) | (S)-3-Hydroxybutanoyl-CoA ⇌ Crotonoyl-CoA + H2O | cytosol | 4.2.1.150, 4.2.1.17, 4.2.1.55 | k141_73_72 | -
3-hydroxyacyl-CoA dehydratase (3-hydroxyhexanoyl-CoA) | (S)-3-Hydroxyhexanoyl-CoA ⇌ H2O + Trans-Hex-2-enoyl-CoA | cytosol | 4.2.1.17, 4.2.1.74 | k141_73_72 | -
3-hydroxyacyl-CoA dehydratase (3-hydroxydodecanoyl-CoA) | (S)-3-Hydroxydodecanoyl-CoA ⇌ Trans-Dodec-2-enoyl-CoA + H2O | cytosol | 4.2.1.17, 4.2.1.74 | k141_73_72 | -
3-hydroxyacyl-CoA dehydrogenase (acetoacetyl-CoA) | Acetoacetyl-CoA + H+ + NADH ⇌ (S)-3-Hydroxybutanoyl-CoA + NAD+ | cytosol | 1.1.1.35 | k141_73_72 | -
3-hydroxyacyl-CoA dehydrogenase (acetoacetyl-CoA) | (S)-3-Hydroxybutanoyl-CoA + NAD+ → Acetoacetyl-CoA + H+ + NADH | cytosol | 1.1.1.35 | k141_73_72 | -
3-hydroxyacyl-CoA dehydrogenase (3-oxohexanoyl-CoA) | 3-Oxohexanoyl-CoA + H+ + NADH ⇌ (S)-3-Hydroxyhexanoyl-CoA + NAD+ | cytosol | 1.1.1.211, 1.1.1.35 | k141_73_72 | -
3-hydroxyacyl-CoA dehydrogenase (3-oxohexanoyl-CoA) | (S)-3-Hydroxyhexanoyl-CoA + NAD+ → 3-Oxohexanoyl-CoA + H+ + NADH | cytosol | 1.1.1.211, 1.1.1.35 | k141_73_72 | -
3-hydroxyacyl-CoA dehydrogenase (3-oxodecanoyl-CoA) | 3-Oxodecanoyl-CoA + H+ + NADH ⇌ (S)-3-Hydroxydecanoyl-CoA + NAD+ | cytosol | 1.1.1.211, 1.1.1.35 | k141_73_72 | -
3-hydroxyacyl-CoA dehydrogenase (3-oxodecanoyl-CoA) | (S)-3-Hydroxydecanoyl-CoA + NAD+ → 3-Oxodecanoyl-CoA + H+ + NADH | cytosol | 1.1.1.211, 1.1.1.35 | k141_73_72 | -
3-hydroxyacyl-CoA dehydrogenase (3-oxododecanoyl-CoA) | 3-Oxododecanoyl-CoA + H+ + NADH ⇌ (S)-3-Hydroxydodecanoyl-CoA + NAD+ | cytosol | 1.1.1.211, 1.1.1.35 | k141_73_72 | -
3-hydroxyacyl-CoA dehydrogenase (3-oxododecanoyl-CoA) | (S)-3-Hydroxydodecanoyl-CoA + NAD+ → 3-Oxododecanoyl-CoA + H+ + NADH | cytosol | 1.1.1.211, 1.1.1.35 | k141_73_72 | -
3-hydroxyacyl-CoA dehydrogenase (3-oxotetradecanoyl-CoA) | 3-Oxotetradecanoyl-CoA + H+ + NADH ⇌ (S)-3-Hydroxytetradecanoyl-CoA + NAD+ | cytosol | 1.1.1.211, 1.1.1.35 | k141_73_72 | -
3-hydroxyacyl-CoA dehydrogenase (3-oxotetradecanoyl-CoA) | (S)-3-Hydroxytetradecanoyl-CoA + NAD+ → 3-Oxotetradecanoyl-CoA + H+ + NADH | cytosol | 1.1.1.211, 1.1.1.35 | k141_73_72 | -
3-hydroxyacyl-CoA dehydrogenase (3-oxohexadecanoyl-CoA) | 3-Oxohexadecanoyl-CoA + H+ + NADH ⇌ (S)-3-Hydroxyhexadecanoyl-CoA + NAD+ | cytosol | 1.1.1.211, 1.1.1.35 | k141_73_72 | -
3-hydroxyacyl-CoA dehydrogenase (3-oxohexadecanoyl-CoA) | (S)-3-Hydroxyhexadecanoyl-CoA + NAD+ → 3-Oxohexadecanoyl-CoA + H+ + NADH | cytosol | 1.1.1.211, 1.1.1.35 | k141_73_72 | -
3-hydroxyacyl-CoA dehydrogenase (3-oxooctadecanoyl-CoA), peroxisomal | 3-Oxooctadecanoyl-CoA + H+ + NADH ⇌ (S)-3-Hydroxyoctadecanoyl-CoA + NAD+ | cytosol | 1.1.1.35 | k141_73_72 | -
3-hydroxyacyl-CoA dehydrogenase (3-oxooctadecanoyl-CoA) | (S)-3-Hydroxyoctadecanoyl-CoA + NAD+ → 3-Oxooctadecanoyl-CoA + H+ + NADH | cytosol | 1.1.1.35 | k141_73_72 | -

Subsystem: Membrane Lipid Metabolism